Glutamate metabolism in Acinetobacter baumannii strain 470.3356
Subsystem of iCN718 strain model 470.3356, a genome-scale metabolic model of Acinetobacter baumannii strain 470.3356. It holds 7 reactions and 13 genes.

- ATP C10H12N5O13P3 + L-Glutamate + Ammonium -> ADP C10H12N5O10P2 + L-Glutamine + H+ + Phosphate in the cytosol. Glutamine synthetase (EC 6.3.1.2), encoded by ABAYE1126 or ABAYE1425.
- 2 ATP C10H12N5O13P3 + L-Glutamine + H2O + Bicarbonate -> 2 ADP C10H12N5O10P2 + Carbamoyl phosphate + L-Glutamate + 2 H+ + Phosphate in the cytosol. Carbamoyl-phosphate synthase (glutamine-hydrolysing) (EC 6.3.5.5), encoded by carB [ABAYE0800] and ABAYE0801.
- ATP C10H12N5O13P3 + L-Glutamate + TRNA (Glu) -> AMP C10H12N5O7P + L-Glutamyl-tRNA(Glu) + Diphosphate in the cytosol. Glutamyl-tRNA synthetase (EC 6.1.1, 6.1.1.17, 6.1.1.24), encoded by ABAYE0277.
- ATP C10H12N5O13P3 + L-Glutamine + L-Glutamyl-tRNA(Gln) + H2O <-> ADP C10H12N5O10P2 + L-Glutaminyl-tRNA(Gln) + L-Glutamate + H+ + Phosphate in the cytosol. Glutamyl-tRNA(Gln) amidotransferase (EC 6.3.5.7), encoded by gatB [ABAYE0697] and ABAYE0698 and ABAYE0699.
- ATP C10H12N5O13P3 + L-Glutamine + TRNA(Gln) -> AMP C10H12N5O7P + L-Glutaminyl-tRNA(Gln) + Diphosphate in the cytosol. Glutaminyl-tRNA synthetase (EC 6.1.1.18), encoded by ABAYE1455.
- L-Glutamine + H2O -> L-Glutamate + Ammonium in the cytosol. Glutaminase (EC 1.4.1.13, 1.4.7.1, 3.5.1.2), encoded by ABAYE2832 or ABAYE2188.
- 2-Oxoglutarate + L-Glutamine + H+ + NADH -> 2 L-Glutamate + NAD+ in the cytosol. Glutamate synthase  NADH2 (EC 1.4.1.14), encoded by ABAYE0298 and ABAYE0299.

Genes: ABAYE1126, ABAYE1425, carB, ABAYE0801, ABAYE0277, ABAYE1455, ABAYE2832, ABAYE2188, gatB, ABAYE0698, ABAYE0699, ABAYE0298, ABAYE0299